# Cardiolipin Biosynthesis CL(i-13:0/20:0/23:0/a-25:0) (PW334750)

Organism: Mus musculus
Category: Metabolic
Propagated by homology from PW247969

## Description
Cardiolipin (CL) is an important component of the inner mitochondrial membrane where it constitutes about 20% of the total lipid composition. It is essential for the optimal function of numerous enzymes that are involved in mitochondrial energy metabolism (Wikipedia). Cardiolipin biosynthesis occurs mainly in the mitochondria, but there also exists an alternative synthesis route for CDP-diacylglycerol that takes place in the endoplasmic reticulum. This second route may supplement this pathway. All membrane-localized enzymes are coloured dark green in the image. First, dihydroxyacetone phosphate (or glycerone phosphate) from glycolysis is used by the cytosolic enzyme glycerol-3-phosphate dehydrogenase [NAD(+)] to synthesize sn-glycerol 3-phosphate. Second, the mitochondrial outer membrane enzyme glycerol-3-phosphate acyltransferase esterifies an acyl-group to the sn-1 position of sn-glycerol 3-phosphate to form 1-acyl-sn-glycerol 3-phosphate (lysophosphatidic acid or LPA). Third, the enzyme 1-acyl-sn-glycerol-3-phosphate acyltransferase converts LPA into phosphatidic acid (PA or 1,2-diacyl-sn-glycerol 3-phosphate) by esterifying an acyl-group to the sn-2 position of the glycerol backbone. PA is then transferred to the inner mitochondrial membrane to continue cardiolipin synthesis. Fourth, magnesium-dependent phosphatidate cytidylyltransferase catalyzes the conversion of PA into CDP-diacylglycerol. Fifth, CDP-diacylglycerol--glycerol-3-phosphate 3-phosphatidyltransferase synthesizes phosphatidylglycerophosphate (PGP). Sixth, phosphatidylglycerophosphatase and protein-tyrosine phosphatase dephosphorylates PGP to form phosphatidylglycerol (PG). Last, cardiolipin synthase catalyzes the synthesis of cardiolipin by transferring a phosphatidyl group from a second CDP-diacylglycerol to PG. It requires a divalent metal cation cofactor.

## Reactions among these elements
1. Dihydroxyacetone phosphate + NADH => Glycerol 3-phosphate + NAD; enzyme: Glycerol-3-phosphate dehydrogenase [NAD(+)], cytoplasmic (Gpd1)
2. Isotridecanoyl-CoA + Glycerol 3-phosphate => Coenzyme A + LysoPA(i-13:0/0:0); enzyme: Glycerol-3-phosphate acyltransferase

## Proteins
Glycerol-3-phosphate dehydrogenase [NAD(+)], cytoplasmic (Gpd1, P13707); Glycerol-3-phosphate dehydrogenase [NAD(+)], cytoplasmic (Gpd1, Q5DTS5); 1-Acyl-sn-glycerol-3-phosphate acyltransferase epsilon (Agpat5, Q9D1E8); 1-acyl-sn-glycerol-3-phosphate acyltransferase epsilon (Agpat5, Q8CGN6); Phosphatidate cytidylyltransferase 2 (Cds2, Q99L43); Phosphatidate cytidylyltransferase 2 (Cds2, Q6NSU1); CDP-diacylglycerol--glycerol-3-phosphate 3-phosphatidyltransferase, mitochondrial (Pgs1, Q8BHF7); CDP-diacylglycerol--glycerol-3-phosphate 3-phosphatidyltransferase, mitochondrial (Pgs1, Q8R4R7); Phosphatidylglycerophosphatase and protein-tyrosine phosphatase 1 (Ptpmt1, Q66GT5); Phosphatidylglycerophosphatase and protein-tyrosine phosphatase 1 (Ptpmt1, Q9D622); Glycerol-3-phosphate acyltransferase; Cardiolipin synthase

## Genes in the diagram
Gpam, Crls1

## Metabolites
Coenzyme A; Cytidine monophosphate; Cytidine triphosphate; Dihydroxyacetone phosphate; Eicosanoyl-CoA; Glycerol 3-phosphate; Hydrogen Ion; Isotridecanoyl-CoA; LysoPA(i-13:0/0:0); NAD; NADH; PG(16:0/16:0); Phosphate; Pyrophosphate; Water